Peptide metabolism in Helicobacter pylori GAM100Ai
Subsystem of AGORA2 Helicobacter pylori GAM100Ai, a genome-scale metabolic model of Helicobacter pylori GAM100Ai, version 2.01. It holds 18 reactions and 3 genes.
Reactions are grouped by the subsystem they have in other AGORA2 strains.

1. Hydrolysis of L-alanyl-L-aspartate, EC 3.4.11.23
   L-alanyl-L-aspartate + H2O <-> L-alanine + L-aspartate  (cytoplasm)
   Genes: HMPREF1391_RS09580 or WP_001918799.1 or HMPREF1391_RS06585

2. Hydrolysis of L-alanyl-L-glutamine, EC 3.4.11.23
   L-alanyl-L-glutamine + H2O <-> L-alanine + L-glutamine  (cytoplasm)
   Genes: WP_001918799.1 or HMPREF1391_RS09580 or HMPREF1391_RS06585

3. Hydrolysis of L-alanyl-L-glutamate, EC 3.4.11.23
   L-alanyl-L-glutamate + H2O <-> L-alanine + L-glutamate  (cytoplasm)
   Genes: HMPREF1391_RS09580 or WP_001918799.1 or HMPREF1391_RS06585

4. Hydrolysis of L-alanylglycine, EC 3.4.11.23
   L-alanylglycine + H2O <-> L-alanine + Glycine  (cytoplasm)
   Genes: HMPREF1391_RS09580 or WP_001918799.1 or HMPREF1391_RS06585

5. Hydrolysis of L-alanyl-L-histidine, EC 3.4.11.23
   L-alanyl-L-histidine + H2O <-> L-alanine + L-histidine  (cytoplasm)
   Genes: HMPREF1391_RS09580 or WP_001918799.1 or HMPREF1391_RS06585

6. Hydrolysis of L-alanyl-L-leucine, EC 3.4.11.23
   L-alanyl-L-leucine + H2O <-> L-alanine + L-leucine  (cytoplasm)
   Genes: HMPREF1391_RS09580 or WP_001918799.1 or HMPREF1391_RS06585

7. Hydrolysis of L-alanyl-L-threonine, EC 3.4.11.23
   L-alanyl-L-threonine + H2O <-> L-alanine + L-threonine  (cytoplasm)
   Genes: WP_001918799.1 or HMPREF1391_RS09580 or HMPREF1391_RS06585

8. Hydrolysis of L-methionyl-L-alanine, EC 3.4.11.23
   H2O + L-methionyl-L-alanine <-> L-alanine + L-methionine  (cytoplasm)
   Genes: HMPREF1391_RS09580 or WP_001918799.1 or HMPREF1391_RS06585

9. Hydrolysis of Glycyl-L-methionine, EC 3.4.11.23
   Glycyl-L-methionine + H2O <-> Glycine + L-methionine  (cytoplasm)
   Genes: HMPREF1391_RS09580 or WP_001918799.1 or HMPREF1391_RS06585

10. Hydrolysis of Glycyl-L-asparagine, EC 3.4.11.23
   Glycyl-L-asparagine + H2O <-> L-asparagine + Glycine  (cytoplasm)
   Genes: HMPREF1391_RS09580 or WP_001918799.1 or HMPREF1391_RS06585

11. Hydrolysis of Glycyl-L-aspartate, EC 3.4.11.23
   Glycyl-L-aspartate + H2O <-> L-aspartate + Glycine  (cytoplasm)
   Genes: HMPREF1391_RS09580 or WP_001918799.1 or HMPREF1391_RS06585

12. Hydrolysis of Glycyl-L-glutamine, EC 3.4.11.23
   Glycyl-L-glutamine + H2O <-> L-glutamine + Glycine  (cytoplasm)
   Genes: HMPREF1391_RS09580 or WP_001918799.1 or HMPREF1391_RS06585

13. Hydrolysis of Glycyl-L-glutamate, EC 3.4.11.23
   Glycyl-L-glutamate + H2O <-> L-glutamate + Glycine  (cytoplasm)
   Genes: HMPREF1391_RS09580 or WP_001918799.1 or HMPREF1391_RS06585

14. Hydrolysis of Glycylleucine, EC 3.4.11.2
   Glycylleucine + H2O <-> Glycine + L-leucine  (cytoplasm)
   Genes: WP_001918799.1 or HMPREF1391_RS09580 or HMPREF1391_RS06585

15. Hydrolysis of Glycylphenylalanine, EC 3.4.11.2
   Glycylphenylalanine + H2O <-> Glycine + L-phenylalanine  (cytoplasm)
   Genes: WP_001918799.1 or HMPREF1391_RS09580 or HMPREF1391_RS06585

16. Hydrolysis of Prolylglycine, EC 3.4.13.18
   Glycylproline + H2O <-> Glycine + L-proline  (cytoplasm)
   Genes: WP_001918799.1 or HMPREF1391_RS09580 or HMPREF1391_RS06585

17. Hydrolysis of Glycyl-L-tyrosine, EC 3.4.11.23
   Glycyl-L-tyrosine + H2O <-> Glycine + L-tyrosine  (cytoplasm)
   Genes: WP_001918799.1 or HMPREF1391_RS09580 or HMPREF1391_RS06585

18. Gly-Cys aminopeptidase
   Gly-Cys + H2O -> L-cysteine + Glycine  (cytoplasm)
   Genes: WP_001918799.1 or HMPREF1391_RS09580 or HMPREF1391_RS06585

Genes: HMPREF1391_RS09580, WP_001918799.1, HMPREF1391_RS06585